Empty model structure (qLSLab/integrate): Urea cycle/amino group metabolism
Organism: Homo sapiens
6 reactions and 8 genes.
The model file names no subsystems; reactions are grouped by the subsystem or pathway that their identifiers have in BiGG, VMH, KEGG or MetaCyc, so a group may be only a fragment of its pathway.

reaction | equation | compartment | EC | gene rule | PMID
mCA | CO2m + H2Om → Hm + HCO3m | mitochondrium | 4.2.1.1 | CA5B or CA5A | -
OTC | carbamoylphosphatem + ornithinem → citrullinem + Hm + Pim | mitochondrium | 2.1.3.3 | OTC | - Closed in the default model.
ARG1 | argininec + H2Oc → ornithinec + ureac | cytosol | 3.5.3.1 | ARG1 | -
SpermineSynthase | ametamc + spermidinec → 5mtac + Hc + sperminec | cytosol | 2.5.1.16, 2.5.1.22 | SMS or SRM | -
AGAT | argininec + glycinec → guanidinoacetatec + ornithinec | cytosol | 2.1.4.1 | GATM | -
GAMT | SAMc + guanidinoacetatec → SAHc + creatinec + Hc | cytosol | 2.1.1.2 | GAMT | -